# Cysteine and methionine metabolism - Clavibacter michiganensis subsp. insidiosus
KEGG pathway cmh00270
Organism: Clavibacter michiganensis subsp. insidiosus (Prokaryotes > Bacteria > Actinomycetota > Clavibacter)
Genes are placed on KEGG's reference pathway by orthology. The organism may not use every step.
Class: Metabolism > Amino acid metabolism

Cysteine and methionine are sulfur-containing amino acids. Cysteine is synthesized from serine through different pathways in different organism groups. In bacteria and plants, cysteine is converted from serine (via acetylserine) by transfer of hydrogen sulfide. In animals, methionine-derived homocysteine is used as sulfur source and its condensation product with serine (cystathionine) is converted to cysteine. Cysteine is metabolized to pyruvate in multiple routes. Methionine is an essential amino acid, which animals cannot synthesize. In bacteria and plants, methionine is synthesized from aspartate. S-Adenosylmethionine (SAM), synthesized from methionine and ATP, is a methyl group donor in many important transfer reactions including DNA methylation for regulation of gene expression. SAM may also be used to regenerate methionine in the methionine salvage pathway.

## Methionine biosynthesis, aspartate => homoserine => methionine (module M00017, complete in this genome)
(1) L-Aspartate => 4-Phospho-L-aspartate. ATP + L-Aspartate <=> ADP + 4-Phospho-L-aspartate (R00480, EC 2.7.2.4). Catalysed by aspartate kinase: VO01_11770.
(2) 4-Phospho-L-aspartate => L-Aspartate 4-semialdehyde. L-Aspartate 4-semialdehyde + Orthophosphate + NADP+ <=> 4-Phospho-L-aspartate + NADPH + H+ (R02291, EC 1.2.1.11). Catalysed by aspartate-semialdehyde dehydrogenase: VO01_11765.
(3) L-Aspartate 4-semialdehyde <=> L-Homoserine. L-Homoserine + NAD+ <=> L-Aspartate 4-semialdehyde + NADH + H+ (R01773, EC 1.1.1.3). Catalysed by homoserine dehydrogenase: VO01_04680. Alternatively: L-Homoserine + NADP+ <=> L-Aspartate 4-semialdehyde + NADPH + H+ (R01775, EC 1.1.1.3). Catalysed by homoserine dehydrogenase: VO01_04680.
(4) L-Homoserine <=> O-Succinyl-L-homoserine. Succinyl-CoA + L-Homoserine <=> CoA + O-Succinyl-L-homoserine (R01777, EC 2.3.1.46). Catalysed by homoserine O-acetyltransferase/O-succinyltransferase: VO01_05630.
(5) O-Succinyl-L-homoserine => L-Cystathionine. O-Succinyl-L-homoserine + L-Cysteine <=> L-Cystathionine + Succinate (R03260, EC 2.5.1.48). Catalysed by cystathionine gamma-synthase: VO01_11955.
(6) From the product of step 3: L-Homoserine => O-Phospho-L-homoserine. ATP + L-Homoserine <=> ADP + O-Phospho-L-homoserine (R01771, EC 2.7.1.39). Catalysed by homoserine kinase: VO01_04690.
(7) O-Phospho-L-homoserine => L-Cystathionine. Reaction R13363. No gene is listed for this step.
(8) L-Cystathionine => L-Homocysteine. L-Cystathionine + H2O <=> L-Homocysteine + Ammonia + Pyruvate (R01286, EC 4.4.1.13). Catalysed by cysteine-S-conjugate beta-lyase: VO01_00725.
(9) L-Homocysteine => L-Methionine. 5-Methyltetrahydropteroyltri-L-glutamate + L-Homocysteine <=> Tetrahydropteroyltri-L-glutamate + L-Methionine (R04405, EC 2.1.1.14). Catalysed by 5-methyltetrahydropteroyltriglutamate--homocysteine methyltransferase: VO01_00730, VO01_09515.

## Cysteine biosynthesis, serine => cysteine (module M00021, complete in this genome)
(1) L-Serine <=> O-Acetyl-L-serine. L-Serine + Acetyl-CoA <=> O-Acetyl-L-serine + CoA (R00586, EC 2.3.1.30). Catalysed by serine O-acetyltransferase: VO01_03025, VO01_07175.
(2) O-Acetyl-L-serine + Hydrogen sulfide => L-Cysteine. O-Acetyl-L-serine + Hydrogen sulfide <=> L-Cysteine + Acetate (R00897, EC 2.5.1.47). Catalysed by cysteine synthase: VO01_03020.

## Methionine degradation (module M00035, partly present)
(1) L-Methionine => S-Adenosyl-L-methionine. Orthophosphate + Diphosphate + S-Adenosyl-L-methionine <=> ATP + L-Methionine + H2O (R00177, EC 2.5.1.6). Catalysed by S-adenosylmethionine synthetase: VO01_08125.
(2) S-Adenosyl-L-methionine => S-Adenosyl-L-homocysteine. Reaction R04858. No gene is listed for this step.
(3) S-Adenosyl-L-homocysteine => L-Homocysteine. S-Adenosyl-L-homocysteine + H2O <=> Adenosine + L-Homocysteine (R00192, EC 3.13.2.1). Catalysed by adenosylhomocysteinase: VO01_03435, VO01_04055.
(4) L-Serine + L-Homocysteine => L-Cystathionine. L-Serine + L-Homocysteine <=> L-Cystathionine + H2O (R01290, EC 4.2.1.22). Catalysed by cystathionine beta-synthase: VO01_11960.

## Further reactions
* 5'-Methylthioadenosine => S-Methyl-5-thio-D-ribose 1-phosphate. 5'-Methylthioadenosine + Orthophosphate <=> Adenine + S-Methyl-5-thio-D-ribose 1-phosphate (R01402, EC 2.4.2.28). Catalysed by 5'-methylthioadenosine phosphorylase: VO01_10730.
* Methanethiol => L-Methionine. O-Acetyl-L-homoserine + Methanethiol <=> L-Methionine + Acetate (R00651, EC 2.5.1.49). Catalysed by O-acetylhomoserine (thiol)-lyase: VO01_00735, VO01_05635, VO01_11190.
* L-Homocysteine => L-Methionine. S-Methyl-L-methionine + L-Homocysteine <=> 2 L-Methionine (R11063, EC 2.1.1.10). Catalysed by homocysteine S-methyltransferase: VO01_14565.
* L-Homoserine => O-Acetyl-L-homoserine. Acetyl-CoA + L-Homoserine <=> CoA + O-Acetyl-L-homoserine (R01776, EC 2.3.1.31). Catalysed by homoserine O-acetyltransferase/O-succinyltransferase: VO01_05630.
* O-Acetyl-L-homoserine => L-Homocysteine. O-Acetyl-L-homoserine + Hydrogen sulfide <=> L-Homocysteine + Acetate (R01287, EC 2.5.1.49). Catalysed by O-acetylhomoserine (thiol)-lyase: VO01_00735, VO01_05635, VO01_11190.
* O-Acetyl-L-homoserine => L-Homocysteine. O-Acetyl-L-homoserine + Thiosulfate + Thioredoxin + H+ <=> L-Homocysteine + Sulfite + Thioredoxin disulfide + Acetate (R02026). Catalysed by cystathionine gamma-synthase: VO01_11955; O-acetylhomoserine (thiol)-lyase: VO01_00735, VO01_05635, VO01_11190.
* O-Acetyl-L-homoserine => L-Cystathionine. O-Acetyl-L-homoserine + L-Cysteine <=> L-Cystathionine + Acetate (R03217, EC 2.5.1.48). Catalysed by cystathionine gamma-synthase: VO01_11955.
* O-Succinyl-L-homoserine => 2-Oxobutanoate. O-Succinyl-L-homoserine + H2O <=> 2-Oxobutanoate + Succinate + Ammonia (R00999, EC 2.5.1.48). Catalysed by cystathionine gamma-synthase: VO01_11955.
* 2-Oxobutanoate <=> (S)-2-Aminobutanoate. (S)-2-Aminobutanoate + 2-Oxoglutarate <=> 2-Oxobutanoate + L-Glutamate (R10991, EC 2.6.1.42). Catalysed by branched-chain amino acid aminotransferase: VO01_04390.
* O-Succinyl-L-homoserine => L-Homocysteine. O-Succinyl-L-homoserine + Hydrogen sulfide <=> L-Homocysteine + Succinate (R01288, EC 2.5.1.48). Catalysed by cystathionine gamma-synthase: VO01_11955.
* L-Cysteine <=> Pyruvate. L-Cysteine + H2O <=> Hydrogen sulfide + Pyruvate + Ammonia (R00782, EC 4.4.1.13). Catalysed by cysteine-S-conjugate beta-lyase: VO01_00725.
* 3-Sulfino-L-alanine => 3-Sulfinylpyruvate. 3-Sulfino-L-alanine + 2-Oxoglutarate <=> 3-Sulfinylpyruvate + L-Glutamate (R02619, EC 2.6.1.1). Catalysed by aspartate aminotransferase: VO01_14350.
* Mercaptopyruvate => 3-Mercaptolactate. 3-Mercaptolactate + NAD+ <=> Mercaptopyruvate + NADH + H+ (R03104, EC 1.1.1.27). Catalysed by L-lactate dehydrogenase: VO01_00600.
* Mercaptopyruvate => Pyruvate. Mercaptopyruvate + Thioredoxin <=> Hydrogen sulfide + Pyruvate + Thioredoxin disulfide (R03105, EC 2.8.1.2). Catalysed by thiosulfate/3-mercaptopyruvate sulfurtransferase: VO01_07480.
* L-Cysteine <=> Mercaptopyruvate. L-Cysteine + 2-Oxoglutarate <=> Mercaptopyruvate + Glutamate (R00896, EC 2.6.1.1). Catalysed by aspartate aminotransferase: VO01_14350.
* L-Cysteate <=> 3-Sulfopyruvate. L-Cysteate + 2-Oxoglutarate <=> 3-Sulfopyruvate + L-Glutamate (R02433, EC 2.6.1.1). Catalysed by aspartate aminotransferase: VO01_14350.
* D-Cysteine => Pyruvate. D-Cysteine + H2O <=> Hydrogen sulfide + Ammonia + Pyruvate (R01874, EC 4.4.1.15). Catalysed by D-cysteine desulfhydrase: VO01_05435.
* L-Cystine => Thiocysteine. L-Cystine + H2O <=> Pyruvate + Ammonia + Thiocysteine (R02408, EC 4.4.1.13). Catalysed by cysteine-S-conjugate beta-lyase: VO01_00725.
* L-Serine => Dehydroalanine. L-Serine <=> Dehydroalanine + H2O (R00590, EC 4.3.1.17). Catalysed by L-serine dehydratase: VO01_11215.
* O-Phospho-L-serine <=> 3-Phosphonooxypyruvate. O-Phospho-L-serine + 2-Oxoglutarate <=> 3-Phosphonooxypyruvate + L-Glutamate (R04173, EC 2.6.1.52). Catalysed by phosphoserine aminotransferase: VO01_12665.
* 3-Phosphonooxypyruvate <=> 3-Phospho-D-glycerate. 3-Phospho-D-glycerate + NAD+ <=> 3-Phosphonooxypyruvate + NADH + H+ (R01513, EC 1.1.1.95). Catalysed by D-3-phosphoglycerate dehydrogenase / 2-oxoglutarate reductase: VO01_04365.
* O-Phospho-L-serine => L-Cysteine. O-Phospho-L-serine + Hydrogen sulfide <=> L-Cysteine + Orthophosphate (R07274, EC 2.5.1.47). Catalysed by cysteine synthase: VO01_03020.

## Modules complete in this genome
* Cysteine biosynthesis, serine => cysteine (M00021)
* Methionine biosynthesis, aspartate => homoserine => methionine (M00017)
